Cardiolipin Biosynthesis CL(15:0/i-17:0/i-22:0/a-25:0) (SMP0663834)

Organism: Rattus norvegicus
Category: Metabolite Pathway / Metabolic
Propagated by homology from SMP0223320

Description
Cardiolipin (CL) is an important component of the inner mitochondrial membrane where it constitutes about 20% of the total lipid composition. It is essential for the optimal function of numerous enzymes that are involved in mitochondrial energy metabolism (Wikipedia). Cardiolipin biosynthesis occurs mainly in the mitochondria, but there also exists an alternative synthesis route for CDP-diacylglycerol that takes place in the endoplasmic reticulum. This second route may supplement this pathway. All membrane-localized enzymes are coloured dark green in the image. First, dihydroxyacetone phosphate (or glycerone phosphate) from glycolysis is used by the cytosolic enzyme glycerol-3-phosphate dehydrogenase [NAD(+)] to synthesize sn-glycerol 3-phosphate. Second, the mitochondrial outer membrane enzyme glycerol-3-phosphate acyltransferase esterifies an acyl-group to the sn-1 position of sn-glycerol 3-phosphate to form 1-acyl-sn-glycerol 3-phosphate (lysophosphatidic acid or LPA). Third, the enzyme 1-acyl-sn-glycerol-3-phosphate acyltransferase converts LPA into phosphatidic acid (PA or 1,2-diacyl-sn-glycerol 3-phosphate) by esterifying an acyl-group to the sn-2 position of the glycerol backbone. PA is then transferred to the inner mitochondrial membrane to continue cardiolipin synthesis. Fourth, magnesium-dependent phosphatidate cytidylyltransferase catalyzes the conversion of PA into CDP-diacylglycerol. Fifth, CDP-diacylglycerol--glycerol-3-phosphate 3-phosphatidyltransferase synthesizes phosphatidylglycerophosphate (PGP). Sixth, phosphatidylglycerophosphatase and protein-tyrosine phosphatase dephosphorylates PGP to form phosphatidylglycerol (PG). Last, cardiolipin synthase catalyzes the synthesis of cardiolipin by transferring a phosphatidyl group from a second CDP-diacylglycerol to PG. It requires a divalent metal cation cofactor.

References
PMID 15057822, PMID 22673903, PMID 15489334, PMID 15632090